# Glycine, serine and threonine metabolism - Halomonas sp. KO116
KEGG pathway hak00260
Organism: Halomonas sp. KO116 (Prokaryotes > Bacteria > other Gammaproteobacteria > Halomonas)
Projected from a reference pathway through KEGG orthologs, so not all of it need apply to this organism.
Class: Metabolism > Amino acid metabolism

Betaine degradation, bacteria, betaine => pyruvate (module M00975, complete in this genome)
Step 1: Betaine => N,N-Dimethylglycine. Betaine + NADH + H+ + Oxygen <=> N,N-Dimethylglycine + NAD+ + Formaldehyde + H2O (R13016, EC 1.14.13.251). Catalysed by glycine betaine monooxygenase A: KO116_00534; glycine betaine monooxygenase B: KO116_00536.
Step 2: N,N-Dimethylglycine => Sarcosine. N,N-Dimethylglycine + 2 Oxidized ferredoxin + H2O <=> Sarcosine + Formaldehyde + 2 Reduced ferredoxin + 2 H+ (R13028, EC 1.5.7.3). Catalysed by N,N-dimethylglycine/sarcosine dehydrogenase: KO116_00519.
Step 3: Sarcosine => Glycine. Sarcosine + H2O + Oxygen <=> Glycine + Formaldehyde + Hydrogen peroxide (R00610, EC 1.5.3.1). Catalysed by sarcosine oxidase, subunit alpha: KO116_00420, KO116_00441, KO116_00540; sarcosine oxidase, subunit beta: KO116_00418, KO116_00439, KO116_00538; sarcosine oxidase, subunit delta: KO116_00419, KO116_00440, KO116_00539; sarcosine oxidase, subunit gamma: KO116_00421, KO116_00442, KO116_00541. Alternatively: Sarcosine + Tetrahydrofolate + Oxygen <=> Glycine + 5,10-Methylenetetrahydrofolate + Hydrogen peroxide (R12967, EC 1.5.3.24). Catalysed by sarcosine oxidase, subunit alpha: KO116_00420, KO116_00441, KO116_00540; sarcosine oxidase, subunit beta: KO116_00418, KO116_00439, KO116_00538; sarcosine oxidase, subunit delta: KO116_00419, KO116_00440, KO116_00539; sarcosine oxidase, subunit gamma: KO116_00421, KO116_00442, KO116_00541. Alternatively: Sarcosine + 2 Oxidized ferredoxin + H2O <=> Glycine + Formaldehyde + 2 Reduced ferredoxin + 2 H+ (R13029, EC 1.5.7.3). Catalysed by N,N-dimethylglycine/sarcosine dehydrogenase: KO116_00519.
Step 4: Glycine <=> L-Serine. 5,10-Methylenetetrahydrofolate + Glycine + H2O <=> Tetrahydrofolate + L-Serine (R00945, EC 2.1.2.1). Catalysed by glycine hydroxymethyltransferase: KO116_00417, KO116_00438, KO116_00537, KO116_03004.
Step 5: L-Serine => Pyruvate. L-Serine <=> Pyruvate + Ammonia (R00220, EC 4.3.1.17, 4.3.1.19). Catalysed by L-serine dehydratase: KO116_00424, KO116_00444, KO116_00543, KO116_01275; threonine dehydratase: KO116_04277.

Threonine biosynthesis, aspartate => homoserine => threonine (module M00018, complete in this genome)
Step 1: L-Aspartate => 4-Phospho-L-aspartate. ATP + L-Aspartate <=> ADP + 4-Phospho-L-aspartate (R00480, EC 2.7.2.4). Catalysed by aspartate kinase: KO116_03577.
Step 2: 4-Phospho-L-aspartate => L-Aspartate 4-semialdehyde. L-Aspartate 4-semialdehyde + Orthophosphate + NADP+ <=> 4-Phospho-L-aspartate + NADPH + H+ (R02291, EC 1.2.1.11). Catalysed by aspartate-semialdehyde dehydrogenase: KO116_01981.
Step 3: L-Aspartate 4-semialdehyde <=> L-Homoserine. L-Homoserine + NAD+ <=> L-Aspartate 4-semialdehyde + NADH + H+ (R01773, EC 1.1.1.3). Catalysed by homoserine dehydrogenase: KO116_03834. Alternatively: L-Homoserine + NADP+ <=> L-Aspartate 4-semialdehyde + NADPH + H+ (R01775, EC 1.1.1.3). Catalysed by homoserine dehydrogenase: KO116_03834.
Step 4: L-Homoserine => O-Phospho-L-homoserine. ATP + L-Homoserine <=> ADP + O-Phospho-L-homoserine (R01771, EC 2.7.1.39). Catalysed by homoserine kinase type II: KO116_00991.
Step 5: O-Phospho-L-homoserine => L-Threonine. O-Phospho-L-homoserine + H2O <=> L-Threonine + Orthophosphate (R01466, EC 4.2.3.1). Catalysed by threonine synthase: KO116_03833.

Ectoine biosynthesis, aspartate => ectoine (module M00033, complete in this genome)
Step 1: L-Aspartate => 4-Phospho-L-aspartate. Reaction R00480 (KO116_03577), as in step 1 of module M00018.
Step 2: 4-Phospho-L-aspartate => L-Aspartate 4-semialdehyde. Reaction R02291 (KO116_01981), as in step 2 of module M00018.
Step 3: L-Aspartate 4-semialdehyde => L-2,4-Diaminobutanoate. L-Glutamate + L-Aspartate 4-semialdehyde <=> 2-Oxoglutarate + L-2,4-Diaminobutanoate (R06977, EC 2.6.1.76). Catalysed by diaminobutyrate-2-oxoglutarate transaminase: KO116_02242; L-2,4-diaminobutyrate transaminase: KO116_01207.
Step 4: L-2,4-Diaminobutanoate => N(gamma)-Acetyldiaminobutyrate. L-2,4-Diaminobutanoate + Acetyl-CoA <=> N(gamma)-Acetyldiaminobutyrate + CoA (R06978, EC 2.3.1.178). Catalysed by L-2,4-diaminobutyric acid acetyltransferase: KO116_02243.
Step 5: N(gamma)-Acetyldiaminobutyrate => Ectoine. N(gamma)-Acetyldiaminobutyrate <=> H2O + Ectoine (R06979, EC 4.2.1.108). Catalysed by L-ectoine synthase: KO116_02241.

Serine biosynthesis, glycerate-3P => serine (module M00020, complete in this genome)
Step 1: 3-Phospho-D-glycerate <=> 3-Phosphonooxypyruvate. 3-Phospho-D-glycerate + NAD+ <=> 3-Phosphonooxypyruvate + NADH + H+ (R01513, EC 1.1.1.95). Catalysed by D-3-phosphoglycerate dehydrogenase / 2-oxoglutarate reductase: KO116_00339, KO116_01424.
Step 2: 3-Phosphonooxypyruvate <=> O-Phospho-L-serine. O-Phospho-L-serine + 2-Oxoglutarate <=> 3-Phosphonooxypyruvate + L-Glutamate (R04173, EC 2.6.1.52). Catalysed by phosphoserine aminotransferase: KO116_02384.
Step 3: O-Phospho-L-serine => L-Serine. O-Phospho-L-serine + H2O <=> L-Serine + Orthophosphate (R00582, EC 3.1.3.3). Catalysed by phosphoserine phosphatase: KO116_02775.

Betaine biosynthesis, choline => betaine (module M00555, complete in this genome)
Step 1: Choline => Betaine aldehyde. Choline + Acceptor <=> Betaine aldehyde + Reduced acceptor (R01025, EC 1.1.99.1). Catalysed by choline dehydrogenase: KO116_02478.
Step 2: Betaine aldehyde => Betaine. Betaine aldehyde + NAD+ + H2O <=> Betaine + NADH + 2 H+ (R02565, EC 1.2.1.8). Catalysed by betaine-aldehyde dehydrogenase: KO116_00811, KO116_02477. Alternatively: Betaine aldehyde + NADP+ + H2O <=> Betaine + NADPH + 2 H+ (R02566, EC 1.2.1.8). Catalysed by betaine-aldehyde dehydrogenase: KO116_00811, KO116_02477.

Glycine cleavage system (module M00621, complete in this genome)
Step 1: Glycine + Lipoylprotein <=> [Protein]-S8-aminomethyldihydrolipoyllysine + CO2 (R03425, EC 1.4.4.2). Catalysed by glycine cleavage system P protein (glycine dehydrogenase): KO116_02302.
Step 2: [Protein]-S8-aminomethyldihydrolipoyllysine + Tetrahydrofolate <=> Dihydrolipoylprotein + 5,10-Methylenetetrahydrofolate + Ammonia (R04125, EC 2.1.2.10). Catalysed by glycine cleavage system T protein (aminomethyltransferase): KO116_02299.
Step 3: Dihydrolipoylprotein => Lipoylprotein. Dihydrolipoylprotein + NAD+ <=> Lipoylprotein + NADH + H+ (R03815, EC 1.8.1.4). Catalysed by dihydrolipoyl dehydrogenase: KO116_02189, KO116_03164.
Step 4: From the substrate of step 2: Glycine + Tetrahydrofolate => Ammonia + 5,10-Methylenetetrahydrofolate. Glycine + Tetrahydrofolate + NAD+ <=> 5,10-Methylenetetrahydrofolate + Ammonia + CO2 + NADH + H+ (R01221, EC 1.4.1.27). Catalysed by glycine cleavage system P protein (glycine dehydrogenase): KO116_02302; dihydrolipoyl dehydrogenase: KO116_02189, KO116_03164; glycine cleavage system T protein (aminomethyltransferase): KO116_02299; glycine cleavage system H protein: KO116_02301.

Ectoine degradation, ectoine => aspartate (module M00919, complete in this genome)
Step 1: Ectoine => N(alpha)-Acetyl-L-2,4-diaminobutyrate. Ectoine + H2O <=> N(alpha)-Acetyl-L-2,4-diaminobutyrate (R09800, EC 3.5.4.44). Catalysed by ectoine hydrolase: KO116_01203.
Step 2: N(alpha)-Acetyl-L-2,4-diaminobutyrate => L-2,4-Diaminobutanoate. N(alpha)-Acetyl-L-2,4-diaminobutyrate + H2O <=> L-2,4-Diaminobutanoate + Acetate (R09801, EC 3.5.1.125). Catalysed by N2-acetyl-L-2,4-diaminobutanoate deacetylase: KO116_01204.
Step 3: L-2,4-Diaminobutanoate => L-Aspartate 4-semialdehyde. Reaction R06977 (KO116_02242, KO116_01207), as in step 3 of module M00033.
Step 4: L-Aspartate 4-semialdehyde => L-Aspartate. Reaction R09805. No gene is listed for this step.

Further reactions
  Ectoine => 5-Hydroxyectoine. Ectoine + 2-Oxoglutarate + Oxygen <=> 5-Hydroxyectoine + Succinate + CO2 (R08050, EC 1.14.11.55). Catalysed by ectoine hydroxylase: KO116_00988.
  5-Hydroxyectoine <=> (2S,3S)-2-Acetamido-3-hydroxy-4-aminobutyrate. 5-Hydroxyectoine + H2O <=> (2S,3S)-2-Acetamido-3-hydroxy-4-aminobutyrate (R13638, EC 3.5.4.44). Catalysed by ectoine hydrolase: KO116_01203.
  (2S,3S)-2-Acetamido-3-hydroxy-4-aminobutyrate => 4-Amino-L-allothreonine. (2S,3S)-2-Acetamido-3-hydroxy-4-aminobutyrate + H2O <=> 4-Amino-L-allothreonine + Acetate (R13639, EC 3.5.1.125). Catalysed by N2-acetyl-L-2,4-diaminobutanoate deacetylase: KO116_01204.
  L-Threonine <=> Glycine. L-Threonine <=> Glycine + Acetaldehyde (R00751, EC 4.1.2.48). Catalysed by threonine aldolase: KO116_01631, KO116_03381.
  Glycine <=> Glyoxylate. Glycine + 2-Oxoglutarate <=> Glyoxylate + L-Glutamate (R00372, EC 2.6.1.44). Catalysed by alanine-glyoxylate transaminase / serine-glyoxylate transaminase / serine-pyruvate transaminase: KO116_01124.
  Glycine => Guanidinoacetate. L-Arginine + Glycine <=> L-Ornithine + Guanidinoacetate (R00565, EC 2.1.4.1). Catalysed by glycine amidinotransferase: KO116_01581.
  Creatine => Sarcosine. Creatine + H2O <=> Sarcosine + Urea (R01566, EC 3.5.3.3). Catalysed by creatinase: KO116_00409.
  Glycine <=> L-Allothreonine. L-Allothreonine <=> Glycine + Acetaldehyde (R06171, EC 4.1.2.48). Catalysed by threonine aldolase: KO116_01631, KO116_03381.
  L-Threonine => 2-Oxobutanoate. L-Threonine <=> 2-Oxobutanoate + Ammonia (R00996, EC 4.3.1.19). Catalysed by threonine dehydratase: KO116_04277.
  L-Serine <=> Hydroxypyruvate. L-Serine + Pyruvate <=> Hydroxypyruvate + L-Alanine (R00585, EC 2.6.1.51). Catalysed by alanine-glyoxylate transaminase / serine-glyoxylate transaminase / serine-pyruvate transaminase: KO116_01124.
  L-Serine <=> Glycine. L-Serine + Glyoxylate <=> Hydroxypyruvate + Glycine (R00588, EC 2.6.1.45). Catalysed by alanine-glyoxylate transaminase / serine-glyoxylate transaminase / serine-pyruvate transaminase: KO116_01124.
  L-Serine <=> D-Serine (R00589, EC 5.1.1.10). Catalysed by amino-acid racemase: KO116_03222.
  L-Serine => Phosphatidylserine. CDP-diacylglycerol + L-Serine <=> CMP + Phosphatidylserine (R01800, EC 2.7.8.8). Catalysed by CDP-diacylglycerol---serine O-phosphatidyltransferase: KO116_00928.
  L-Serine => L-Tryptophan. L-Serine + Indoleglycerol phosphate <=> L-Tryptophan + D-Glyceraldehyde 3-phosphate + H2O (R02722, EC 4.2.1.20). Catalysed by tryptophan synthase alpha chain: KO116_01520, KO116_01986; tryptophan synthase beta chain: KO116_01519, KO116_01985.
  D-Glycerate <=> Hydroxypyruvate. D-Glycerate + NAD+ <=> Hydroxypyruvate + NADH + H+ (R01388, EC 1.1.1.29, 1.1.1.81). Catalysed by glycerate dehydrogenase: KO116_02268; glyoxylate/hydroxypyruvate reductase: KO116_01202, KO116_01527.
  D-Glycerate <=> Hydroxypyruvate. D-Glycerate + NADP+ <=> Hydroxypyruvate + NADPH + H+ (R01392, EC 1.1.1.79, 1.1.1.81). Catalysed by glyoxylate/hydroxypyruvate reductase: KO116_01202, KO116_01527.
  D-Glycerate => 2-Phospho-D-glycerate. D-Glycerate + ATP <=> 2-Phospho-D-glycerate + ADP (R08572, EC 2.7.1.165). Catalysed by glycerate 2-kinase: KO116_01007.
  2-Phospho-D-glycerate <=> 3-Phospho-D-glycerate (R01518, EC 5.4.2.12). Catalysed by 2,3-bisphosphoglycerate-independent phosphoglycerate mutase: KO116_04267.

Modules complete in this genome
  Serine biosynthesis, glycerate-3P => serine (M00020)
  Ectoine biosynthesis, aspartate => ectoine (M00033)
  Threonine biosynthesis, aspartate => homoserine => threonine (M00018)
  Betaine biosynthesis, choline => betaine (M00555)
  Glycine cleavage system (M00621)
  Betaine degradation, bacteria, betaine => pyruvate (M00975)
  Ectoine degradation, ectoine => aspartate (M00919)
